Purine metabolism in Saccharomyces cerevisiae S288C
Subsystem of cerevisiaeMod1accoa (notblank/Sacaromises-B-and-C), a genome-scale metabolic model of Saccharomyces cerevisiae S288C. It holds 3 reactions and 3 genes.
The model file names no subsystems; reactions are grouped by the subsystem or pathway that their identifiers have in BiGG, VMH, KEGG or MetaCyc, so a group may be only a fragment of its pathway.

reaction | equation | compartment | EC | gene rule | PMID
Adenylate kinase  mitochondrial | AMP + ATP <-> 2 ADP | mitochondria | 2.7.4.3 | ADK2 [YER170W] | -
Ribosylpyrimidine nucleosidase | Guanosine + H2O -> Guanine + D-Ribose | cytosol | 3.2.2.1, 3.2.2.8 | URH1 [YDR400W] | -
Nucleoside diphosphate kinase  ATPIDP | ATP + IDP <-> ADP + ITP | cytosol | 2.7.4.6 | YNK1 [YKL067W] | -

Genes: ADK2, URH1, YNK1